One subsystem of genericHuman2 (SysBioChalmers/LiverCellMetabolismSimulation), a genome-scale metabolic model of Homo sapiens: 33 reactions and 15 genes.

reaction | equation | compartment | EC | gene rule | PMID
Steryl-Sulfatase | H+ + H2O + sulfoglycolithocholate → glycolithocholate + sulfate | cytosol | 3.1.6.2 | STS | -
HMR_1848 | AMP + choloyl-CoA + PPi → ATP + cholate + CoA | endoplasmic reticulum | 6.2.1.7 | SLC27A5 or SLC27A2 | - Closed in the default model.
HMR_1875 | cholate [compartment s] + GSH [cytosol] + HCO3- [cytosol] ⇌ cholate [cytosol] + GSH [compartment s] + HCO3- [compartment s] | several | - | SLC7A9 or SLCO1A2 or SLCO1B3 | -
HMR_1880 | cholate [compartment s] + glutathionyl-leukotriene C4 [cytosol] + HCO3- [cytosol] ⇌ cholate [cytosol] + glutathionyl-leukotriene C4 [compartment s] + HCO3- [compartment s] | several | - | SLC7A9 or SLCO1A2 or SLCO1B3 | -
HMR_1881 | cholate [compartment s] + HCO3- [cytosol] + S-glutathionyl-2-4-dinitrobenzene [cytosol] ⇌ cholate [cytosol] + HCO3- [compartment s] + S-glutathionyl-2-4-dinitrobenzene [compartment s] | several | - | SLC7A9 or SLCO1A2 or SLCO1B3 | -
HMR_1882 | cholate [compartment s] + HCO3- [cytosol] + S-glutathionyl-ethacrynic acid [cytosol] ⇌ cholate [cytosol] + HCO3- [compartment s] + S-glutathionyl-ethacrynic acid [compartment s] | several | - | SLC7A9 or SLCO1A2 or SLCO1B3 | -
HMR_1876 | glycocholate [compartment s] + GSH [cytosol] + HCO3- [cytosol] ⇌ glycocholate [cytosol] + GSH [compartment s] + HCO3- [compartment s] | several | - | SLC7A9 or SLCO1A2 or SLCO1B3 | -
HMR_1868 | ATP [cytosol] + glycocholate [cytosol] + H2O [cytosol] → ADP [cytosol] + glycocholate [compartment s] + Pi [cytosol] | several | - | ABCB11 or ABCC3 or ABCC4 or SLC51A or SLC51B | -
HMR_1862 | glycocholate [compartment s] + Na+ [compartment s] → glycocholate [cytosol] + Na+ [cytosol] | several | - | SLC10A1 or SLC10A2 | - Closed in the default model.
HMR_1883 | glutathionyl-leukotriene C4 [cytosol] + glycocholate [compartment s] + HCO3- [cytosol] ⇌ glutathionyl-leukotriene C4 [compartment s] + glycocholate [cytosol] + HCO3- [compartment s] | several | - | SLC7A9 or SLCO1A2 or SLCO1B3 | -
HMR_1886 | chenodiol [compartment s] + glutathionyl-leukotriene C4 [cytosol] + HCO3- [cytosol] ⇌ chenodiol [cytosol] + glutathionyl-leukotriene C4 [compartment s] + HCO3- [compartment s] | several | - | SLC7A9 or SLCO1A2 or SLCO1B3 | -
HMR_1853 | 2 ATP [cytosol] + chenodiol [cytosol] + 2 H2O [cytosol] → 2 ADP [cytosol] + chenodiol [compartment s] + 2 Pi [cytosol] | several | - | ABCC2 or ABCC1 | -
HMR_1864 | chenodiol [compartment s] + 2 Na+ [compartment s] → chenodiol [cytosol] + 2 Na+ [cytosol] | several | - | SLC10A1 or SLC10A2 | - Closed in the default model.
HMR_1887 | chenodiol [compartment s] + HCO3- [cytosol] + S-glutathionyl-2-4-dinitrobenzene [cytosol] ⇌ chenodiol [cytosol] + HCO3- [compartment s] + S-glutathionyl-2-4-dinitrobenzene [compartment s] | several | - | SLC7A9 or SLCO1A2 or SLCO1B3 | -
HMR_1888 | chenodiol [compartment s] + HCO3- [cytosol] + S-glutathionyl-ethacrynic acid [cytosol] ⇌ chenodiol [cytosol] + HCO3- [compartment s] + S-glutathionyl-ethacrynic acid [compartment s] | several | - | SLC7A9 or SLCO1A2 or SLCO1B3 | -
HMR_1877 | GSH [cytosol] + HCO3- [cytosol] + taurocholate [compartment s] ⇌ GSH [compartment s] + HCO3- [compartment s] + taurocholate [cytosol] | several | - | SLC7A9 or SLCO1A2 or SLCO1B3 | -
HMR_1879 | GSH [cytosol] + HCO3- [cytosol] + taurochenodeoxycholate [compartment s] ⇌ GSH [compartment s] + HCO3- [compartment s] + taurochenodeoxycholate [cytosol] | several | - | SLC7A9 or SLCO1A2 or SLCO1B3 | -
HMR_1884 | glycocholate [compartment s] + HCO3- [cytosol] + S-glutathionyl-2-4-dinitrobenzene [cytosol] ⇌ glycocholate [cytosol] + HCO3- [compartment s] + S-glutathionyl-2-4-dinitrobenzene [compartment s] | several | - | SLC7A9 or SLCO1A2 or SLCO1B3 | -
HMR_1885 | glycocholate [compartment s] + HCO3- [cytosol] + S-glutathionyl-ethacrynic acid [cytosol] ⇌ glycocholate [cytosol] + HCO3- [compartment s] + S-glutathionyl-ethacrynic acid [compartment s] | several | - | SLC7A9 or SLCO1A2 or SLCO1B3 | -
HMR_1889 | glutathionyl-leukotriene C4 [cytosol] + HCO3- [cytosol] + taurocholate [compartment s] ⇌ glutathionyl-leukotriene C4 [compartment s] + HCO3- [compartment s] + taurocholate [cytosol] | several | - | SLC7A9 or SLCO1A2 or SLCO1B3 | -
HMR_1892 | glutathionyl-leukotriene C4 [cytosol] + HCO3- [cytosol] + taurochenodeoxycholate [compartment s] ⇌ glutathionyl-leukotriene C4 [compartment s] + HCO3- [compartment s] + taurochenodeoxycholate [cytosol] | several | - | SLC7A9 or SLCO1A2 or SLCO1B3 | -
HMR_1890 | HCO3- [cytosol] + S-glutathionyl-2-4-dinitrobenzene [cytosol] + taurocholate [compartment s] ⇌ HCO3- [compartment s] + S-glutathionyl-2-4-dinitrobenzene [compartment s] + taurocholate [cytosol] | several | - | SLC7A9 or SLCO1A2 or SLCO1B3 | -
HMR_1891 | HCO3- [cytosol] + S-glutathionyl-ethacrynic acid [cytosol] + taurocholate [compartment s] ⇌ HCO3- [compartment s] + S-glutathionyl-ethacrynic acid [compartment s] + taurocholate [cytosol] | several | - | SLC7A9 or SLCO1A2 or SLCO1B3 | -
HMR_1893 | HCO3- [cytosol] + S-glutathionyl-2-4-dinitrobenzene [cytosol] + taurochenodeoxycholate [compartment s] ⇌ HCO3- [compartment s] + S-glutathionyl-2-4-dinitrobenzene [compartment s] + taurochenodeoxycholate [cytosol] | several | - | SLC7A9 or SLCO1A2 or SLCO1B3 | -
HMR_1894 | HCO3- [cytosol] + S-glutathionyl-ethacrynic acid [cytosol] + taurochenodeoxycholate [compartment s] ⇌ HCO3- [compartment s] + S-glutathionyl-ethacrynic acid [compartment s] + taurochenodeoxycholate [cytosol] | several | - | SLC7A9 or SLCO1A2 or SLCO1B3 | -
HMR_1872 | ATP [cytosol] + H2O [cytosol] + taurochenodeoxycholate [cytosol] → ADP [cytosol] + Pi [cytosol] + taurochenodeoxycholate [compartment s] | several | - | ABCB11 or ABCC1 or ABCC3 or ABCC4 or SLC51A or SLC51B | -
HMR_1866 | 2 Na+ [compartment s] + taurochenodeoxycholate [compartment s] → 2 Na+ [cytosol] + taurochenodeoxycholate [cytosol] | several | - | SLC10A1 or SLC10A2 | - Closed in the default model.
HMR_1870 | ATP [cytosol] + H2O [cytosol] + taurocholate [cytosol] → ADP [cytosol] + Pi [cytosol] + taurocholate [compartment s] | several | - | ABCB11 or ABCC3 or ABCC4 or SLC51A or SLC51B | -
HMR_1865 | 2 Na+ [compartment s] + taurocholate [compartment s] → 2 Na+ [cytosol] + taurocholate [cytosol] | several | - | SLC10A1 or SLC10A2 | - Closed in the default model.
HMR_1863 | glycocholate [compartment s] + 2 Na+ [compartment s] → glycocholate [cytosol] + 2 Na+ [cytosol] | several | - | SLC10A1 or SLC10A2 | - Closed in the default model.
HMR_1896 | ATP [cytosol] + bilirubin-bisglucuronoside [cytosol] + H2O [cytosol] → ADP [cytosol] + bilirubin-bisglucuronoside [compartment s] + Pi [cytosol] | several | - | ABCC2 or ABCC1 | -
HMR_1867 | glycochenodeoxycholate [compartment s] + 2 Na+ [compartment s] → glycochenodeoxycholate [cytosol] + 2 Na+ [cytosol] | several | - | SLC10A1 or SLC10A2 | - Closed in the default model.
HMR_1874 | ATP [cytosol] + glycochenodeoxycholate [cytosol] + H2O [cytosol] → ADP [cytosol] + glycochenodeoxycholate [compartment s] + Pi [cytosol] | several | - | ABCB11 or ABCC3 or ABCC4 or SLC51A or SLC51B | -

Genes: STS, SLC27A5, SLC27A2, ABCC2, ABCC1, SLC10A1, SLC10A2, ABCB11, ABCC3, ABCC4, SLC51A, SLC51B, SLC7A9, SLCO1A2, SLCO1B3

Subsystem: Bile acid recycling